Organism: Rattus norvegicus
Category: Metabolite Pathway / Metabolic
Propagated by homology from SM

Description
Phosphatidylethanolamines (PE) are a class of phospholipids that incorporate a phosphoric acid headgroup into a diacylglycerol backbone. They are the second most abundant phospholipid in eukaryotic cell membranes, and contrary to phosphatidylcholine, it is concentrated with phosphatidylserine in the cell membrane's inner leaflet. In the visualization, all enzymes that are dark green in colour are membrane-localized. The first pathway synthesizes phosphatidylethanolamine from ethanolamine via the Kennedy pathway. First, the cytosol-localized enzyme choline/ethanolamine kinase catalyzes the conversion of choline into phosphocholine. Second, choline-phosphate cytidylyltransferase, localized to the endoplasmic reticulum membrane, catalyzes the conversion of phosphocholine to CDP-choline. Last, choline/ethanolaminephosphotransferase catalyzes phosphatidylcholine biosynthesis from CDP-choline. It requires either magnesium or manganese ions as cofactors. Phosphatidylethanolamine is also synthesized from phosphatidylserine at the mitochondrial inner membrane by phosphatidylserine decarboxylase. Phosphatidylserine, itself, is synthesized using a base-exchange reaction with phosphatidylcholine. This reaction is catalyzed by phosphatidylserine synthase which is located in the endoplasmic reticulum membrane.

Proteins
Phosphatidylserine decarboxylase proenzyme, mitochondrial (Pisd, D3ZAW2); Phosphatidylserine synthase 1 (Ptdss1, Q5PQL5); Ethanolamine-phosphate cytidylyltransferase (Pcyt2, O88637); Choline kinase alpha (Chka, Q01134); Cholinephosphotransferase 1 (Chpt1, Q66H21)

Metabolites
Adenosine diphosphate; Adenosine triphosphate; CDP-Ethanolamine; Carbon dioxide; Choline; Cytidine monophosphate; Cytidine triphosphate; DG(14:0/18:3(9Z,12Z,15Z)/0:0); Ethanolamine; Hydrogen Ion; L-Serine; O-Phosphoethanolamine; PC(14:0/18:3(9Z,12Z,15Z)); PE(14:0/18:3(9Z,12Z,15Z)); PS(14:0/18:3(9Z,12Z,15Z)); Pyrophosphate

Steps
1. L-Serine + PC(14:0/18:3(9Z,12Z,15Z)) => PS(14:0/18:3(9Z,12Z,15Z)) + Choline; catalyst: Phosphatidylserine synthase 1 (Ptdss1); EC 2.7.8.-
2. Transport: PS(14:0/18:3(9Z,12Z,15Z)) [Endoplasmic Reticulum Membrane] => PS(14:0/18:3(9Z,12Z,15Z)) [Mitochondrial Inner Membrane]
3. PS(14:0/18:3(9Z,12Z,15Z)) => Carbon dioxide + PE(14:0/18:3(9Z,12Z,15Z)); catalyst: Phosphatidylserine decarboxylase proenzyme, mitochondrial (Pisd)
4. Transport: PE(14:0/18:3(9Z,12Z,15Z)) [Endoplasmic Reticulum Membrane] => PE(14:0/18:3(9Z,12Z,15Z)) [Mitochondrial Inner Membrane]
5. Ethanolamine + Adenosine triphosphate => Adenosine diphosphate + Hydrogen Ion + O-Phosphoethanolamine; catalyst: Choline/ethanolamine kinase (Chka); EC 2.7.1.82
6. Cytidine triphosphate + O-Phosphoethanolamine => CDP-Ethanolamine + Pyrophosphate; catalyst: Ethanolamine-phosphate cytidylyltransferase (Pcyt2); EC 2.7.7.14
7. DG(14:0/18:3(9Z,12Z,15Z)/0:0) + CDP-Ethanolamine => Cytidine monophosphate + PE(14:0/18:3(9Z,12Z,15Z)); catalyst: Cholinephosphotransferase 1 (Chpt1)

Linked pathways
Phosphatidylcholine Biosynthesis via PC(14:0/18:3(9Z,12Z,15Z))

References
PMID 15057822, PMID 15632090, PMID 22673903, PMID 15489334, PMID 6862014, PMID 2618245

Pathway: Phosphatidylethanolamine Biosynthesis PE(14:0/18:3(9Z,12Z,15Z)) (SMP0087467, PW088486)